Transport, extracellular in Homo sapiens (part 4 of 13)
Subsystem of Context-specific HBEC model from Recon3D via FASTCORE (MSBIDynamics/HMPV-Host-VBOF), a genome-scale metabolic model of Homo sapiens. It holds 1774 reactions and 285 genes.

428. Amino Acid-Polyamine-Organocation (Apc) Tcdb:2.A.3.8.15 (r2054)
   L-Histidine [extracellular] + L-Homoserine [cytoplasm] => L-Homoserine [extracellular] + L-Histidine [cytoplasm]
   Genes: SLC7A9
   Evidence: PMID 14770309, 14770310

429. Y+Lat2 Utilized Transport (r1930)
   Sodium [extracellular] + L-Serine [extracellular] + L-Histidine [cytoplasm] => Sodium [cytoplasm] + L-Serine [cytoplasm] + L-Histidine [extracellular]
   Genes: SLC7A6
   Evidence: PMID 14770309, 14770310

430. Amino Acid-Polyamine-Organocation (Apc) Tcdb:2.A.3.8.15 (r2044)
   L-Methionine [cytoplasm] + L-Histidine [extracellular] => L-Histidine [cytoplasm] + L-Methionine [extracellular]
   Genes: SLC7A9
   Evidence: PMID 14770309, 14770310

431. Y+Lat2 Utilized Transport (r1935)
   Sodium [extracellular] + L-Histidine [cytoplasm] + L-Methionine [extracellular] => Sodium [cytoplasm] + L-Methionine [cytoplasm] + L-Histidine [extracellular]
   Genes: SLC7A6
   Evidence: PMID 14770309, 14770310

432. Amino Acid-Polyamine-Organocation (Apc) Tcdb:2.A.3.8.15 (r2045)
   L-Histidine [extracellular] + L-Tryptophan [cytoplasm] => L-Histidine [cytoplasm] + L-Tryptophan [extracellular]
   Genes: SLC7A9
   Evidence: PMID 14770309, 14770310

433. Y+Lat2 Utilized Transport (r1940)
   Sodium [extracellular] + L-Histidine [cytoplasm] + L-Tryptophan [extracellular] => Sodium [cytoplasm] + L-Histidine [extracellular] + L-Tryptophan [cytoplasm]
   Genes: SLC7A6
   Evidence: PMID 14770309, 14770310

434. Amino Acid-Polyamine-Organocation (Apc) Tcdb:2.A.3.8.15 (r2046)
   L-Histidine [extracellular] + L-Phenylalanine [cytoplasm] => L-Histidine [cytoplasm] + L-Phenylalanine [extracellular]
   Genes: SLC7A9
   Evidence: PMID 14770309, 14770310

435. Y+Lat2 Utilized Transport (r1945)
   Sodium [extracellular] + L-Histidine [cytoplasm] + L-Phenylalanine [extracellular] => Sodium [cytoplasm] + L-Histidine [extracellular] + L-Phenylalanine [cytoplasm]
   Genes: SLC7A6
   Evidence: PMID 14770309, 14770310

436. Amino Acid-Polyamine-Organocation (Apc) Tcdb:2.A.3.8.15 (r2047)
   L-Histidine [extracellular] + L-Tyrosine [cytoplasm] => L-Histidine [cytoplasm] + L-Tyrosine [extracellular]
   Genes: SLC7A9
   Evidence: PMID 14770309, 14770310

437. Y+Lat2 Utilized Transport (r1950)
   Sodium [extracellular] + L-Histidine [cytoplasm] + L-Tyrosine [extracellular] => Sodium [cytoplasm] + L-Histidine [extracellular] + L-Tyrosine [cytoplasm]
   Genes: SLC7A6
   Evidence: PMID 14770309, 14770310

438. Amino Acid-Polyamine-Organocation (Apc) Tcdb:2.A.3.8.15 (r2049)
   L-Histidine [extracellular] + L-Leucine [cytoplasm] => L-Histidine [cytoplasm] + L-Leucine [extracellular]
   Genes: SLC7A9
   Evidence: PMID 14770309, 14770310

439. Y+Lat2 Utilized Transport (r1960)
   Sodium [extracellular] + L-Histidine [cytoplasm] + L-Leucine [extracellular] => Sodium [cytoplasm] + L-Histidine [extracellular] + L-Leucine [cytoplasm]
   Genes: SLC7A6
   Evidence: PMID 14770309, 14770310

440. Amino Acid-Polyamine-Organocation (Apc) Tcdb:2.A.3.8.15 (r2050)
   L-Histidine [extracellular] + L-Proline [cytoplasm] => L-Histidine [cytoplasm] + L-Proline [extracellular]
   Genes: SLC7A9
   Evidence: PMID 14770309, 14770310

441. Y+Lat2 Utilized Transport (r1965)
   Sodium [extracellular] + L-Histidine [cytoplasm] + L-Proline [extracellular] => Sodium [cytoplasm] + L-Histidine [extracellular] + L-Proline [cytoplasm]
   Genes: SLC7A6
   Evidence: PMID 14770309, 14770310

442. Amino Acid-Polyamine-Organocation (Apc) Tcdb:2.A.3.8.15 (r2052)
   L-Histidine [extracellular] + L-Valine [cytoplasm] => L-Histidine [cytoplasm] + L-Valine [extracellular]
   Genes: SLC7A9
   Evidence: PMID 14770309, 14770310

443. Y+Lat2 Utilized Transport (r1975)
   Sodium [extracellular] + L-Histidine [cytoplasm] + L-Valine [extracellular] => Sodium [cytoplasm] + L-Histidine [extracellular] + L-Valine [cytoplasm]
   Genes: SLC7A6
   Evidence: PMID 14770309, 14770310

444. Amino Acid-Polyamine-Organocation (Apc) Tcdb:2.A.3.8.15 (r2053)
   L-Threonine [cytoplasm] + L-Histidine [extracellular] => L-Threonine [extracellular] + L-Histidine [cytoplasm]
   Genes: SLC7A9
   Evidence: PMID 14770309, 14770310

445. Y+Lat2 Utilized Transport (r1980)
   Sodium [extracellular] + L-Threonine [extracellular] + L-Histidine [cytoplasm] => Sodium [cytoplasm] + L-Threonine [cytoplasm] + L-Histidine [extracellular]
   Genes: SLC7A6
   Evidence: PMID 14770309, 14770310

446. Amino Acid-Polyamine-Organocation (Apc) Tcdb:2.A.3.8.15 (r2055)
   L-Histidine [extracellular] + L-Isoleucine [cytoplasm] => L-Histidine [cytoplasm] + L-Isoleucine [extracellular]
   Genes: SLC7A9
   Evidence: PMID 14770309, 14770310

447. Y+Lat2 Utilized Transport (r1985)
   Sodium [extracellular] + L-Homoserine [extracellular] + L-Histidine [cytoplasm] => Sodium [cytoplasm] + L-Histidine [extracellular] + L-Homoserine [cytoplasm]
   Genes: SLC7A6
   Evidence: PMID 14770309, 14770310

448. Transport of L-Histidine by Y+ Transporter (HISCAT1)
   L-Histidine [cytoplasm] <=> L-Histidine [extracellular]
   Genes: SLC7A1
   Evidence: PMID 14770310, 12506130, 17494634, 18195088

449. Transport of L-Histidine with Symport of Sodium And Antiport of Proton by Snat5 Transporter (HISSNAT5tc)
   Proton [cytoplasm] + Sodium [extracellular] + L-Histidine [extracellular] <=> Proton [extracellular] + Sodium [cytoplasm] + L-Histidine [cytoplasm]
   Genes: SLC38A5
   Evidence: PMID 12845534, 18195088

450. Y+Lat2 Utilized Transport (r1990)
   Sodium [extracellular] + L-Histidine [cytoplasm] + L-Isoleucine [extracellular] => Sodium [cytoplasm] + L-Histidine [extracellular] + L-Isoleucine [cytoplasm]
   Genes: SLC7A6
   Evidence: PMID 14770309, 14770310

451. HMR 9593 (HMR_9593)
   2 Sodium [extracellular] + Chloride [extracellular] + L-Histidine [extracellular] => 2 Sodium [cytoplasm] + Chloride [cytoplasm] + L-Histidine [cytoplasm]
   Genes: SLC6A14 or SLC6A9

452. Transport of L-Isoleucine  via Diffusion (ILEtec)
   L-Isoleucine [extracellular] <=> L-Isoleucine [cytoplasm]
   Genes: SLC43A1 or SLC43A2
   Evidence: PMID 12930836, 14624363, 15659399

453. Amino Acid-Polyamine-Organocation (Apc) Tcdb:2.A.3.8.1 (r1596)
   L-Serine [extracellular] + L-Isoleucine [cytoplasm] <=> L-Serine [cytoplasm] + L-Isoleucine [extracellular]
   Genes: SLC7A5
   Evidence: PMID 14770309, 14770310

454. Transport of L-Isoleucine  via Sodium Symport (ILEt4)
   Sodium [extracellular] + L-Isoleucine [extracellular] => Sodium [cytoplasm] + L-Isoleucine [cytoplasm]
   Genes: SLC6A14 or (SLC6A19 and CLTRN) or (SLC6A19 and ACE2)
   Evidence: PMID 11133652, 12719981

455. Amino Acid-Polyamine-Organocation (Apc) Tcdb:2.A.3.8.1 (r1607)
   L-Isoleucine [cytoplasm] + L-Methionine [extracellular] <=> L-Methionine [cytoplasm] + L-Isoleucine [extracellular]
   Genes: SLC7A5
   Evidence: PMID 14770309, 14770310

456. Amino Acid-Polyamine-Organocation (Apc) Tcdb:2.A.3.8.1 (r1617)
   L-Isoleucine [cytoplasm] + L-Tryptophan [extracellular] <=> L-Isoleucine [extracellular] + L-Tryptophan [cytoplasm]
   Genes: SLC7A5
   Evidence: PMID 14770309, 14770310

457. Amino Acid-Polyamine-Organocation (Apc) Tcdb:2.A.3.8.1 (r1626)
   L-Isoleucine [cytoplasm] + L-Phenylalanine [extracellular] <=> L-Isoleucine [extracellular] + L-Phenylalanine [cytoplasm]
   Genes: SLC7A5
   Evidence: PMID 14770309, 14770310

458. Amino Acid-Polyamine-Organocation (Apc) Tcdb:2.A.3.8.1 (r1634)
   L-Isoleucine [cytoplasm] + L-Tyrosine [extracellular] <=> L-Tyrosine [cytoplasm] + L-Isoleucine [extracellular]
   Genes: SLC7A5
   Evidence: PMID 14770309, 14770310

459. Amino Acid-Polyamine-Organocation (Apc) Tcdb:2.A.3.8.1 (r1647)
   L-Isoleucine [cytoplasm] + L-Leucine [extracellular] <=> L-Isoleucine [extracellular] + L-Leucine [cytoplasm]
   Genes: SLC7A5
   Evidence: PMID 14770309, 14770310

460. Amino Acid-Polyamine-Organocation (Apc) Tcdb:2.A.3.8.1 (r1652)
   L-Isoleucine [cytoplasm] + L-Proline [extracellular] <=> L-Isoleucine [extracellular] + L-Proline [cytoplasm]
   Genes: SLC7A5
   Evidence: PMID 14770309, 14770310

461. Amino Acid-Polyamine-Organocation (Apc) Tcdb:2.A.3.8.1 (r1659)
   L-Isoleucine [cytoplasm] + L-Valine [extracellular] <=> L-Isoleucine [extracellular] + L-Valine [cytoplasm]
   Genes: SLC7A5
   Evidence: PMID 14770309, 14770310

462. Amino Acid-Polyamine-Organocation (Apc) Tcdb:2.A.3.8.1 (r1661)
   L-Threonine [extracellular] + L-Isoleucine [cytoplasm] <=> L-Threonine [cytoplasm] + L-Isoleucine [extracellular]
   Genes: SLC7A5
   Evidence: PMID 14770309, 14770310

463. Y+Lat2 Utilized Transport (r1900)
   Sodium [extracellular] + L-Serine [cytoplasm] + L-Isoleucine [extracellular] => Sodium [cytoplasm] + L-Serine [extracellular] + L-Isoleucine [cytoplasm]
   Genes: SLC7A6
   Evidence: PMID 14770309, 14770310

464. Y+Lat2 Utilized Transport (r1731)
   Sodium [extracellular] + L-Serine [extracellular] + L-Isoleucine [cytoplasm] => Sodium [cytoplasm] + L-Serine [cytoplasm] + L-Isoleucine [extracellular]
   Genes: SLC7A6
   Evidence: PMID 14770309, 14770310

465. Y+Lat2 Utilized Transport (r1901)
   Sodium [extracellular] + L-Methionine [cytoplasm] + L-Isoleucine [extracellular] => Sodium [cytoplasm] + L-Isoleucine [cytoplasm] + L-Methionine [extracellular]
   Genes: SLC7A6
   Evidence: PMID 14770309, 14770310

466. Y+Lat2 Utilized Transport (r1746)
   Sodium [extracellular] + L-Isoleucine [cytoplasm] + L-Methionine [extracellular] => Sodium [cytoplasm] + L-Methionine [cytoplasm] + L-Isoleucine [extracellular]
   Genes: SLC7A6
   Evidence: PMID 14770309, 14770310

467. Y+Lat2 Utilized Transport (r1902)
   Sodium [extracellular] + L-Isoleucine [extracellular] + L-Tryptophan [cytoplasm] => Sodium [cytoplasm] + L-Isoleucine [cytoplasm] + L-Tryptophan [extracellular]
   Genes: SLC7A6
   Evidence: PMID 14770309, 14770310

468. Y+Lat2 Utilized Transport (r1761)
   Sodium [extracellular] + L-Isoleucine [cytoplasm] + L-Tryptophan [extracellular] => Sodium [cytoplasm] + L-Isoleucine [extracellular] + L-Tryptophan [cytoplasm]
   Genes: SLC7A6
   Evidence: PMID 14770309, 14770310

469. Y+Lat2 Utilized Transport (r1903)
   Sodium [extracellular] + L-Isoleucine [extracellular] + L-Phenylalanine [cytoplasm] => Sodium [cytoplasm] + L-Isoleucine [cytoplasm] + L-Phenylalanine [extracellular]
   Genes: SLC7A6
   Evidence: PMID 14770309, 14770310

470. Y+Lat2 Utilized Transport (r1776)
   Sodium [extracellular] + L-Isoleucine [cytoplasm] + L-Phenylalanine [extracellular] => Sodium [cytoplasm] + L-Isoleucine [extracellular] + L-Phenylalanine [cytoplasm]
   Genes: SLC7A6
   Evidence: PMID 14770309, 14770310

471. Y+Lat2 Utilized Transport (r1904)
   Sodium [extracellular] + L-Tyrosine [cytoplasm] + L-Isoleucine [extracellular] => Sodium [cytoplasm] + L-Isoleucine [cytoplasm] + L-Tyrosine [extracellular]
   Genes: SLC7A6
   Evidence: PMID 14770309, 14770310

472. Y+Lat2 Utilized Transport (r1791)
   Sodium [extracellular] + L-Isoleucine [cytoplasm] + L-Tyrosine [extracellular] => Sodium [cytoplasm] + L-Tyrosine [cytoplasm] + L-Isoleucine [extracellular]
   Genes: SLC7A6
   Evidence: PMID 14770309, 14770310

473. Y+Lat2 Utilized Transport (r1906)
   Sodium [extracellular] + L-Isoleucine [extracellular] + L-Leucine [cytoplasm] => Sodium [cytoplasm] + L-Isoleucine [cytoplasm] + L-Leucine [extracellular]
   Genes: SLC7A6
   Evidence: PMID 14770309, 14770310

474. Y+Lat2 Utilized Transport (r1821)
   Sodium [extracellular] + L-Isoleucine [cytoplasm] + L-Leucine [extracellular] => Sodium [cytoplasm] + L-Isoleucine [extracellular] + L-Leucine [cytoplasm]
   Genes: SLC7A6
   Evidence: PMID 14770309, 14770310

475. Y+Lat2 Utilized Transport (r1907)
   Sodium [extracellular] + L-Isoleucine [extracellular] + L-Proline [cytoplasm] => Sodium [cytoplasm] + L-Isoleucine [cytoplasm] + L-Proline [extracellular]
   Genes: SLC7A6
   Evidence: PMID 14770309, 14770310

476. Y+Lat2 Utilized Transport (r1836)
   Sodium [extracellular] + L-Isoleucine [cytoplasm] + L-Proline [extracellular] => Sodium [cytoplasm] + L-Isoleucine [extracellular] + L-Proline [cytoplasm]
   Genes: SLC7A6
   Evidence: PMID 14770309, 14770310

477. Y+Lat2 Utilized Transport (r1909)
   Sodium [extracellular] + L-Isoleucine [extracellular] + L-Valine [cytoplasm] => Sodium [cytoplasm] + L-Isoleucine [cytoplasm] + L-Valine [extracellular]
   Genes: SLC7A6
   Evidence: PMID 14770309, 14770310

478. Y+Lat2 Utilized Transport (r1866)
   Sodium [extracellular] + L-Isoleucine [cytoplasm] + L-Valine [extracellular] => Sodium [cytoplasm] + L-Isoleucine [extracellular] + L-Valine [cytoplasm]
   Genes: SLC7A6
   Evidence: PMID 14770309, 14770310

479. Y+Lat2 Utilized Transport (r1910)
   Sodium [extracellular] + L-Threonine [cytoplasm] + L-Isoleucine [extracellular] => Sodium [cytoplasm] + L-Threonine [extracellular] + L-Isoleucine [cytoplasm]
   Genes: SLC7A6
   Evidence: PMID 14770309, 14770310

480. Y+Lat2 Utilized Transport (r1881)
   Sodium [extracellular] + L-Threonine [extracellular] + L-Isoleucine [cytoplasm] => Sodium [cytoplasm] + L-Threonine [cytoplasm] + L-Isoleucine [extracellular]
   Genes: SLC7A6
   Evidence: PMID 14770309, 14770310

481. Y+Lat2 Utilized Transport (r1987)
   Sodium [extracellular] + L-Lysine [cytoplasm] + L-Isoleucine [extracellular] => Sodium [cytoplasm] + L-Lysine [extracellular] + L-Isoleucine [cytoplasm]
   Genes: SLC7A6
   Evidence: PMID 14770309, 14770310

482. Amino Acid-Polyamine-Organocation (Apc) Tcdb:2.A.3.8.15 (r2007)
   L-Lysine [extracellular] + L-Isoleucine [cytoplasm] => L-Lysine [cytoplasm] + L-Isoleucine [extracellular]
   Genes: SLC7A9
   Evidence: PMID 14770309, 14770310

483. Y+Lat2 Utilized Transport (r1989)
   Sodium [extracellular] + Ornithine [cytoplasm] + L-Isoleucine [extracellular] => Sodium [cytoplasm] + L-Isoleucine [cytoplasm] + Ornithine [extracellular]
   Genes: SLC7A6
   Evidence: PMID 14770309, 14770310

484. Amino Acid-Polyamine-Organocation (Apc) Tcdb:2.A.3.8.15 (r2039)
   L-Isoleucine [cytoplasm] + Ornithine [extracellular] => Ornithine [cytoplasm] + L-Isoleucine [extracellular]
   Genes: SLC7A9
   Evidence: PMID 14770309, 14770310

485. Y+Lat2 Utilized Transport (r1991)
   Sodium [extracellular] + L-Citrulline [cytoplasm] + L-Isoleucine [extracellular] => Sodium [cytoplasm] + L-Isoleucine [cytoplasm] + L-Citrulline [extracellular]
   Genes: SLC7A6
   Evidence: PMID 14770309, 14770310

486. Transport of L-Isoleucine by Atb0 Transporter (ILEATB0tc)
   2 Sodium [extracellular] + Chloride [extracellular] + L-Isoleucine [extracellular] => 2 Sodium [cytoplasm] + Chloride [cytoplasm] + L-Isoleucine [cytoplasm]
   Genes: SLC6A14
   Evidence: PMID 18195088

487. Transport of L-Isoleucine by Lat1 in Association with 4F2Hc (ILELAT1tc)
   L-Isoleucine [extracellular] + L-Leucine [cytoplasm] => L-Isoleucine [cytoplasm] + L-Leucine [extracellular]
   Genes: SLC7A5 and SLC3A2
   Evidence: PMID 19035290, 12634921, 11901210

488. Y+Lat2 Utilized Transport (r1810)
   Sodium [extracellular] + L-Serine [cytoplasm] + L-Leucine [extracellular] => Sodium [cytoplasm] + L-Serine [extracellular] + L-Leucine [cytoplasm]
   Genes: SLC7A6
   Evidence: PMID 14770309, 14770310

489. Y+Lat2 Utilized Transport (r1725)
   Sodium [extracellular] + L-Serine [extracellular] + L-Leucine [cytoplasm] => Sodium [cytoplasm] + L-Serine [cytoplasm] + L-Leucine [extracellular]
   Genes: SLC7A6
   Evidence: PMID 14770309, 14770310

490. Y+Lat2 Utilized Transport (r1811)
   Sodium [extracellular] + L-Methionine [cytoplasm] + L-Leucine [extracellular] => Sodium [cytoplasm] + L-Leucine [cytoplasm] + L-Methionine [extracellular]
   Genes: SLC7A6
   Evidence: PMID 14770309, 14770310

491. Y+Lat2 Utilized Transport (r1740)
   Sodium [extracellular] + L-Leucine [cytoplasm] + L-Methionine [extracellular] => Sodium [cytoplasm] + L-Methionine [cytoplasm] + L-Leucine [extracellular]
   Genes: SLC7A6
   Evidence: PMID 14770309, 14770310

492. Y+Lat2 Utilized Transport (r1812)
   Sodium [extracellular] + L-Leucine [extracellular] + L-Tryptophan [cytoplasm] => Sodium [cytoplasm] + L-Leucine [cytoplasm] + L-Tryptophan [extracellular]
   Genes: SLC7A6
   Evidence: PMID 14770309, 14770310

493. Y+Lat2 Utilized Transport (r1755)
   Sodium [extracellular] + L-Leucine [cytoplasm] + L-Tryptophan [extracellular] => Sodium [cytoplasm] + L-Leucine [extracellular] + L-Tryptophan [cytoplasm]
   Genes: SLC7A6
   Evidence: PMID 14770309, 14770310

494. Y+Lat2 Utilized Transport (r1813)
   Sodium [extracellular] + L-Leucine [extracellular] + L-Phenylalanine [cytoplasm] => Sodium [cytoplasm] + L-Leucine [cytoplasm] + L-Phenylalanine [extracellular]
   Genes: SLC7A6
   Evidence: PMID 14770309, 14770310

495. Y+Lat2 Utilized Transport (r1770)
   Sodium [extracellular] + L-Leucine [cytoplasm] + L-Phenylalanine [extracellular] => Sodium [cytoplasm] + L-Leucine [extracellular] + L-Phenylalanine [cytoplasm]
   Genes: SLC7A6
   Evidence: PMID 14770309, 14770310

496. Y+Lat2 Utilized Transport (r1814)
   Sodium [extracellular] + L-Tyrosine [cytoplasm] + L-Leucine [extracellular] => Sodium [cytoplasm] + L-Leucine [cytoplasm] + L-Tyrosine [extracellular]
   Genes: SLC7A6
   Evidence: PMID 14770309, 14770310

497. Y+Lat2 Utilized Transport (r1785)
   Sodium [extracellular] + L-Leucine [cytoplasm] + L-Tyrosine [extracellular] => Sodium [cytoplasm] + L-Tyrosine [cytoplasm] + L-Leucine [extracellular]
   Genes: SLC7A6
   Evidence: PMID 14770309, 14770310

498. Y+Lat2 Utilized Transport (r1816)
   Sodium [extracellular] + L-Leucine [extracellular] + L-Proline [cytoplasm] => Sodium [cytoplasm] + L-Leucine [cytoplasm] + L-Proline [extracellular]
   Genes: SLC7A6
   Evidence: PMID 14770309, 14770310

499. Y+Lat2 Utilized Transport (r1831)
   Sodium [extracellular] + L-Leucine [cytoplasm] + L-Proline [extracellular] => Sodium [cytoplasm] + L-Leucine [extracellular] + L-Proline [cytoplasm]
   Genes: SLC7A6
   Evidence: PMID 14770309, 14770310

500. Y+Lat2 Utilized Transport (r1818)
   Sodium [extracellular] + L-Leucine [extracellular] + L-Valine [cytoplasm] => Sodium [cytoplasm] + L-Leucine [cytoplasm] + L-Valine [extracellular]
   Genes: SLC7A6
   Evidence: PMID 14770309, 14770310

501. Y+Lat2 Utilized Transport (r1861)
   Sodium [extracellular] + L-Leucine [cytoplasm] + L-Valine [extracellular] => Sodium [cytoplasm] + L-Leucine [extracellular] + L-Valine [cytoplasm]
   Genes: SLC7A6
   Evidence: PMID 14770309, 14770310

502. Y+Lat2 Utilized Transport (r1819)
   Sodium [extracellular] + L-Threonine [cytoplasm] + L-Leucine [extracellular] => Sodium [cytoplasm] + L-Threonine [extracellular] + L-Leucine [cytoplasm]
   Genes: SLC7A6
   Evidence: PMID 14770309, 14770310

503. Y+Lat2 Utilized Transport (r1876)
   Sodium [extracellular] + L-Threonine [extracellular] + L-Leucine [cytoplasm] => Sodium [cytoplasm] + L-Threonine [cytoplasm] + L-Leucine [extracellular]
   Genes: SLC7A6
   Evidence: PMID 14770309, 14770310

504. Y+Lat2 Utilized Transport (r1957)
   Sodium [extracellular] + L-Lysine [cytoplasm] + L-Leucine [extracellular] => Sodium [cytoplasm] + L-Lysine [extracellular] + L-Leucine [cytoplasm]
   Genes: SLC7A6
   Evidence: PMID 14770309, 14770310

505. Amino Acid-Polyamine-Organocation (Apc) Tcdb:2.A.3.8.15 (r2001)
   L-Lysine [extracellular] + L-Leucine [cytoplasm] => L-Lysine [cytoplasm] + L-Leucine [extracellular]
   Genes: SLC7A9
   Evidence: PMID 14770309, 14770310

506. Y+Lat2 Utilized Transport (r1959)
   Sodium [extracellular] + Ornithine [cytoplasm] + L-Leucine [extracellular] => Sodium [cytoplasm] + L-Leucine [cytoplasm] + Ornithine [extracellular]
   Genes: SLC7A6
   Evidence: PMID 14770309, 14770310

507. Transport of 3, 4-Dihydroxy-L-Phenylalanine by Lat1 in Association with 4F2Hc, Across the Apical Surface of the Membranes (34DHPHELAT1tc)
   L-Dopa [extracellular] + L-Leucine [cytoplasm] => L-Dopa [cytoplasm] + L-Leucine [extracellular]
   Genes: SLC7A5 and SLC3A2
   Evidence: PMID 19035290, 12634921, 11901210

508. Transport of L-Leucine by Atb0 Transporter (LEUATB0tc)
   2 Sodium [extracellular] + Chloride [extracellular] + L-Leucine [extracellular] => 2 Sodium [cytoplasm] + Chloride [cytoplasm] + L-Leucine [cytoplasm]
   Genes: SLC6A14
   Evidence: PMID 18195088

509. Transport of L-Cystine in Exchange of L-Leucine by B0, +At Transporter (CYSTLEUrBATtc)
   L-Cystine [extracellular] + L-Leucine [cytoplasm] => L-Cystine [cytoplasm] + L-Leucine [extracellular]
   Genes: SLC7A9 and SLC3A1
   Evidence: PMID 10958334, 19184091, 18195088, 11546643

510. Transport of L-Leucine and L-Phenylalanine l by Lat2 (LEUPHELAT2tc)
   L-Leucine [extracellular] + L-Phenylalanine [cytoplasm] <=> L-Leucine [cytoplasm] + L-Phenylalanine [extracellular]
   Genes: SLC7A8 and SLC3A2
   Evidence: PMID 10574970, 18195088

511. Hydrolysis of Leucylleucine (LEULEULAPc), EC 3.4.13
   Water + Leucylleucine <=> 2 L-Leucine  (cytoplasm)
   Genes: LAP3
   Evidence: PMID 1908238, 1931152

512. Antiport of L-Ornithine and L-Leucine by B0, +At Transporter (ORNLEUrBATtc)
   L-Leucine [cytoplasm] + Ornithine [extracellular] => Ornithine [cytoplasm] + L-Leucine [extracellular]
   Genes: SLC7A9 and SLC3A1
   Evidence: PMID 10958334, 19184091, 18195088, 11546643

513. Transport of L-Kynurenine (LKYNRtr3)
   L-Leucine [cytoplasm] + L-Kynurenine [extracellular] <=> L-Kynurenine [cytoplasm] + L-Leucine [extracellular]
   Genes: SLC43A1

514. Transport of L-Kynurenine (LKYNRtr)
   L-Kynurenine [extracellular] <=> L-Kynurenine [cytoplasm]
   Genes: SLC43A1 or SLC43A2

515. Transport of L-Kynurenine (LKYNRtr2)
   L-Phenylalanine [cytoplasm] + L-Kynurenine [extracellular] <=> L-Kynurenine [cytoplasm] + L-Phenylalanine [extracellular]
   Genes: SLC7A8

516. Transport of L-Phenylalanine  via Sodium Symport (PHEt4)
   Sodium [extracellular] + L-Phenylalanine [extracellular] => Sodium [cytoplasm] + L-Phenylalanine [cytoplasm]
   Genes: SLC38A2 or SLC7A3 or SLC6A14 or SLC7A2 or SLC38A1 or SLC7A1 or SLC38A4 or (SLC6A19 and (CLTRN or ACE2))
   Evidence: PMID 10747860, 10891391, 10930503, 11325958, 11342143, 11414754, 11591158, 11891586, 12049641, 1348489, 14770310, 7534987, 8954799

517. Amino Acid-Polyamine-Organocation (Apc) Tcdb:2.A.3.8.1 (r1587)
   L-Serine [extracellular] + L-Phenylalanine [cytoplasm] <=> L-Serine [cytoplasm] + L-Phenylalanine [extracellular]
   Genes: SLC7A5
   Evidence: PMID 14770309, 14770310

518. Amino Acid-Polyamine-Organocation (Apc) Tcdb:2.A.3.8.1 (r1598)
   L-Methionine [extracellular] + L-Phenylalanine [cytoplasm] <=> L-Methionine [cytoplasm] + L-Phenylalanine [extracellular]
   Genes: SLC7A5
   Evidence: PMID 14770309, 14770310

519. Amino Acid-Polyamine-Organocation (Apc) Tcdb:2.A.3.8.1 (r1597)
   L-Tryptophan [cytoplasm] + L-Methionine [extracellular] <=> L-Methionine [cytoplasm] + L-Tryptophan [extracellular]
   Genes: SLC7A5
   Evidence: PMID 14770309, 14770310

520. Amino Acid-Polyamine-Organocation (Apc) Tcdb:2.A.3.8.1 (r1599)
   L-Tyrosine [cytoplasm] + L-Methionine [extracellular] <=> L-Methionine [cytoplasm] + L-Tyrosine [extracellular]
   Genes: SLC7A5
   Evidence: PMID 14770309, 14770310

521. Amino Acid-Polyamine-Organocation (Apc) Tcdb:2.A.3.8.1 (r1604)
   L-Methionine [extracellular] + L-Valine [cytoplasm] <=> L-Methionine [cytoplasm] + L-Valine [extracellular]
   Genes: SLC7A5
   Evidence: PMID 14770309, 14770310

522. Amino Acid-Polyamine-Organocation (Apc) Tcdb:2.A.3.8.1 (r1605)
   L-Threonine [cytoplasm] + L-Methionine [extracellular] <=> L-Threonine [extracellular] + L-Methionine [cytoplasm]
   Genes: SLC7A5
   Evidence: PMID 14770309, 14770310

523. Y+Lat2 Utilized Transport (r1720)
   Sodium [extracellular] + L-Serine [extracellular] + L-Methionine [cytoplasm] => Sodium [cytoplasm] + L-Serine [cytoplasm] + L-Methionine [extracellular]
   Genes: SLC7A6
   Evidence: PMID 14770309, 14770310

524. L-Methionine Transport in via Sodium Symport (METt4)
   Sodium [extracellular] + L-Methionine [extracellular] => Sodium [cytoplasm] + L-Methionine [cytoplasm]
   Genes: SLC38A1 or SLC6A14 or SLC38A2 or SLC22A5 or (SLC6A19 and CLTRN) or (SLC6A19 and ACE2)
   Evidence: PMID 10747860, 10891391, 10930503, 11325958

525. Y+Lat2 Utilized Transport (r1751)
   Sodium [extracellular] + L-Methionine [cytoplasm] + L-Tryptophan [extracellular] => Sodium [cytoplasm] + L-Tryptophan [cytoplasm] + L-Methionine [extracellular]
   Genes: SLC7A6
   Evidence: PMID 14770309, 14770310

526. Y+Lat2 Utilized Transport (r1735)
   Sodium [extracellular] + L-Serine [cytoplasm] + L-Methionine [extracellular] => Sodium [cytoplasm] + L-Serine [extracellular] + L-Methionine [cytoplasm]
   Genes: SLC7A6
   Evidence: PMID 14770309, 14770310

527. Y+Lat2 Utilized Transport (r1766)
   Sodium [extracellular] + L-Methionine [cytoplasm] + L-Phenylalanine [extracellular] => Sodium [cytoplasm] + L-Methionine [extracellular] + L-Phenylalanine [cytoplasm]
   Genes: SLC7A6
   Evidence: PMID 14770309, 14770310

528. Y+Lat2 Utilized Transport (r1736)
   Sodium [extracellular] + L-Tryptophan [cytoplasm] + L-Methionine [extracellular] => Sodium [cytoplasm] + L-Methionine [cytoplasm] + L-Tryptophan [extracellular]
   Genes: SLC7A6
   Evidence: PMID 14770309, 14770310

529. Y+Lat2 Utilized Transport (r1781)
   Sodium [extracellular] + L-Methionine [cytoplasm] + L-Tyrosine [extracellular] => Sodium [cytoplasm] + L-Tyrosine [cytoplasm] + L-Methionine [extracellular]
   Genes: SLC7A6
   Evidence: PMID 14770309, 14770310

530. Y+Lat2 Utilized Transport (r1737)
   Sodium [extracellular] + L-Methionine [extracellular] + L-Phenylalanine [cytoplasm] => Sodium [cytoplasm] + L-Methionine [cytoplasm] + L-Phenylalanine [extracellular]
   Genes: SLC7A6
   Evidence: PMID 14770309, 14770310

531. Y+Lat2 Utilized Transport (r1826)
   Sodium [extracellular] + L-Methionine [cytoplasm] + L-Proline [extracellular] => Sodium [cytoplasm] + L-Methionine [extracellular] + L-Proline [cytoplasm]
   Genes: SLC7A6
   Evidence: PMID 14770309, 14770310

532. Y+Lat2 Utilized Transport (r1738)
   Sodium [extracellular] + L-Tyrosine [cytoplasm] + L-Methionine [extracellular] => Sodium [cytoplasm] + L-Methionine [cytoplasm] + L-Tyrosine [extracellular]
   Genes: SLC7A6
   Evidence: PMID 14770309, 14770310

533. Y+Lat2 Utilized Transport (r1856)
   Sodium [extracellular] + L-Methionine [cytoplasm] + L-Valine [extracellular] => Sodium [cytoplasm] + L-Methionine [extracellular] + L-Valine [cytoplasm]
   Genes: SLC7A6
   Evidence: PMID 14770309, 14770310

534. Y+Lat2 Utilized Transport (r1741)
   Sodium [extracellular] + L-Methionine [extracellular] + L-Proline [cytoplasm] => Sodium [cytoplasm] + L-Methionine [cytoplasm] + L-Proline [extracellular]
   Genes: SLC7A6
   Evidence: PMID 14770309, 14770310

535. Y+Lat2 Utilized Transport (r1871)
   Sodium [extracellular] + L-Threonine [extracellular] + L-Methionine [cytoplasm] => Sodium [cytoplasm] + L-Threonine [cytoplasm] + L-Methionine [extracellular]
   Genes: SLC7A6
   Evidence: PMID 14770309, 14770310

536. Y+Lat2 Utilized Transport (r1743)
   Sodium [extracellular] + L-Methionine [extracellular] + L-Valine [cytoplasm] => Sodium [cytoplasm] + L-Methionine [cytoplasm] + L-Valine [extracellular]
   Genes: SLC7A6
   Evidence: PMID 14770309, 14770310

537. Amino Acid-Polyamine-Organocation (Apc) Tcdb:2.A.3.8.15 (r1996)
   L-Lysine [extracellular] + L-Methionine [cytoplasm] => L-Lysine [cytoplasm] + L-Methionine [extracellular]
   Genes: SLC7A9
   Evidence: PMID 14770309, 14770310

538. Serine/Lysine Na-Dependent Exchange (Ser In) (SERLYSNaex)
   Sodium [extracellular] + L-Serine [extracellular] + L-Lysine [cytoplasm] => Sodium [cytoplasm] + L-Serine [cytoplasm] + L-Lysine [extracellular]
   Genes: SLC7A7 and SLC3A1
   Evidence: PMID 14770310
   Note: SAB see PMID 14770310

539. Transport of L-Lysine  via Sodium Symport (LYSt4)
   Sodium [extracellular] + L-Lysine [extracellular] => Sodium [cytoplasm] + L-Lysine [cytoplasm]
   Genes: SLC6A14 or SLC22A5
   Evidence: PMID 11133652, 12719981

540. Y+Lat2 Utilized Transport (r1664)
   Ornithine [cytoplasm] + L-Lysine [extracellular] <=> L-Lysine [cytoplasm] + Ornithine [extracellular]
   Genes: SLC7A6
   Evidence: PMID 14770309, 14770310

541. Y+Lat2 Utilized Transport (r1932)
   Sodium [extracellular] + L-Lysine [cytoplasm] + L-Methionine [extracellular] => Sodium [cytoplasm] + L-Lysine [extracellular] + L-Methionine [cytoplasm]
   Genes: SLC7A6
   Evidence: PMID 14770309, 14770310

542. Transport of L-Lysine via Diffusion (LYStiDF)
   L-Lysine [extracellular] => L-Lysine [cytoplasm]
   Genes: SLC7A1 or SLC7A2 or SLC38A4 or SLC7A3
   Evidence: PMID 11342143, 11414754, 11591158, 11891586, 12049641, 1348489, 14770310, 7534987, 8954799

543. Y+Lat2 Utilized Transport (r1937)
   Sodium [extracellular] + L-Lysine [cytoplasm] + L-Tryptophan [extracellular] => Sodium [cytoplasm] + L-Lysine [extracellular] + L-Tryptophan [cytoplasm]
   Genes: SLC7A6
   Evidence: PMID 14770309, 14770310

544. Amino Acid-Polyamine-Organocation (Apc) Tcdb:2.A.3.8.15 (r1995)
   L-Serine [cytoplasm] + L-Lysine [extracellular] => L-Serine [extracellular] + L-Lysine [cytoplasm]
   Genes: SLC7A9
   Evidence: PMID 14770309, 14770310

545. Y+Lat2 Utilized Transport (r1942)
   Sodium [extracellular] + L-Lysine [cytoplasm] + L-Phenylalanine [extracellular] => Sodium [cytoplasm] + L-Lysine [extracellular] + L-Phenylalanine [cytoplasm]
   Genes: SLC7A6
   Evidence: PMID 14770309, 14770310

546. Amino Acid-Polyamine-Organocation (Apc) Tcdb:2.A.3.8.15 (r1997)
   L-Lysine [extracellular] + L-Tryptophan [cytoplasm] => L-Lysine [cytoplasm] + L-Tryptophan [extracellular]
   Genes: SLC7A9
   Evidence: PMID 14770309, 14770310

547. Y+Lat2 Utilized Transport (r1947)
   Sodium [extracellular] + L-Lysine [cytoplasm] + L-Tyrosine [extracellular] => Sodium [cytoplasm] + L-Lysine [extracellular] + L-Tyrosine [cytoplasm]
   Genes: SLC7A6
   Evidence: PMID 14770309, 14770310

548. Amino Acid-Polyamine-Organocation (Apc) Tcdb:2.A.3.8.15 (r1998)
   L-Lysine [extracellular] + L-Phenylalanine [cytoplasm] => L-Lysine [cytoplasm] + L-Phenylalanine [extracellular]
   Genes: SLC7A9
   Evidence: PMID 14770309, 14770310

549. Y+Lat2 Utilized Transport (r1962)
   Sodium [extracellular] + L-Lysine [cytoplasm] + L-Proline [extracellular] => Sodium [cytoplasm] + L-Lysine [extracellular] + L-Proline [cytoplasm]
   Genes: SLC7A6
   Evidence: PMID 14770309, 14770310

550. Amino Acid-Polyamine-Organocation (Apc) Tcdb:2.A.3.8.15 (r1999)
   L-Lysine [extracellular] + L-Tyrosine [cytoplasm] => L-Lysine [cytoplasm] + L-Tyrosine [extracellular]
   Genes: SLC7A9
   Evidence: PMID 14770309, 14770310

551. Y+Lat2 Utilized Transport (r1972)
   Sodium [extracellular] + L-Lysine [cytoplasm] + L-Valine [extracellular] => Sodium [cytoplasm] + L-Lysine [extracellular] + L-Valine [cytoplasm]
   Genes: SLC7A6
   Evidence: PMID 14770309, 14770310

552. Amino Acid-Polyamine-Organocation (Apc) Tcdb:2.A.3.8.15 (r2002)
   L-Lysine [extracellular] + L-Proline [cytoplasm] => L-Lysine [cytoplasm] + L-Proline [extracellular]
   Genes: SLC7A9
   Evidence: PMID 14770309, 14770310

553. Y+Lat2 Utilized Transport (r1977)
   Sodium [extracellular] + L-Threonine [extracellular] + L-Lysine [cytoplasm] => Sodium [cytoplasm] + L-Threonine [cytoplasm] + L-Lysine [extracellular]
   Genes: SLC7A6
   Evidence: PMID 14770309, 14770310

554. Amino Acid-Polyamine-Organocation (Apc) Tcdb:2.A.3.8.15 (r2004)
   L-Lysine [extracellular] + L-Valine [cytoplasm] => L-Lysine [cytoplasm] + L-Valine [extracellular]
   Genes: SLC7A9
   Evidence: PMID 14770309, 14770310

555. L-Valine Transport in via Sodium Symport (VALt4)
   Sodium [extracellular] + L-Valine [extracellular] => Sodium [cytoplasm] + L-Valine [cytoplasm]
   Genes: SLC6A14 or (SLC6A19 and CLTRN) or (SLC6A19 and ACE2)
   Evidence: PMID 11133652, 12719981

556. L-Valine Transport via Diffusion (Extracellular to Cytosol) (VALtec)
   L-Valine [extracellular] <=> L-Valine [cytoplasm]
   Genes: SLC43A1 or SLC43A2
   Evidence: PMID 12930836, 14624363, 15659399

557. Amino Acid-Polyamine-Organocation (Apc) Tcdb:2.A.3.8.1 (r1593)
   L-Serine [extracellular] + L-Valine [cytoplasm] <=> L-Serine [cytoplasm] + L-Valine [extracellular]
   Genes: SLC7A5
   Evidence: PMID 14770309, 14770310

558. L-Cystine/Glycine Exchanger (Cystine In) (CYSTSERex)
   L-Serine [cytoplasm] + L-Cystine [extracellular] => L-Serine [extracellular] + L-Cystine [cytoplasm]
   Genes: SLC3A1 and SLC7A9
   Evidence: PMID 14770310
   Note: SAB see PMID 14770310

559. L-Serine via Sodium Symport (SERt4)
   Sodium [extracellular] + L-Serine [extracellular] => Sodium [cytoplasm] + L-Serine [cytoplasm]
   Genes: SLC38A1 or SLC6A14 or SLC38A2 or SLC38A4 or (SLC6A19 and CLTRN) or (SLC6A19 and ACE2)
   Evidence: PMID 10747860, 10891391, 10930503, 11325958, 11342143, 11414754

560. Serine Transport (Na, H Coupled) (SERtN1)
   Proton [cytoplasm] + 2 Sodium [extracellular] + L-Serine [extracellular] <=> Proton [extracellular] + 2 Sodium [cytoplasm] + L-Serine [cytoplasm]
   Genes: SLC38A5
   Evidence: PMID 12845534
   Note: SAB based on PMID 12845534

561. L-Serine/L-Threonine Na-Dependent Exchange (Thr-L In) (THRSERNaEx)
   Sodium [extracellular] + L-Serine [cytoplasm] + L-Threonine [extracellular] => Sodium [cytoplasm] + L-Serine [extracellular] + L-Threonine [cytoplasm]
   Genes: SLC1A4 or SLC1A5
   Evidence: PMID 14530974
   Note: SAB see Kanai and Hediger 2004 (2003), PMID 14530974

562. L-Serine/L-Threonine Na-Dependent Exchange (Ser-L In) (SERTHRNaEx)
   Sodium [extracellular] + L-Serine [extracellular] + L-Threonine [cytoplasm] => Sodium [cytoplasm] + L-Serine [cytoplasm] + L-Threonine [extracellular]
   Genes: SLC1A4 or SLC1A5
   Evidence: PMID 14530974
   Note: SAB see Kanai and Hediger 2004 (2003), PMID 14530974

563. Amino Acid-Polyamine-Organocation (Apc) Tcdb:2.A.3.8.1 (r1586)
   L-Serine [extracellular] + L-Tryptophan [cytoplasm] <=> L-Serine [cytoplasm] + L-Tryptophan [extracellular]
   Genes: SLC7A5
   Evidence: PMID 14770309, 14770310

564. Amino Acid-Polyamine-Organocation (Apc) Tcdb:2.A.3.8.1 (r1588)
   L-Serine [extracellular] + L-Tyrosine [cytoplasm] <=> L-Serine [cytoplasm] + L-Tyrosine [extracellular]
   Genes: SLC7A5
   Evidence: PMID 14770309, 14770310

565. Amino Acid-Polyamine-Organocation (Apc) Tcdb:2.A.3.8.1 (r1594)
   L-Serine [extracellular] + L-Threonine [cytoplasm] <=> L-Serine [cytoplasm] + L-Threonine [extracellular]
   Genes: SLC7A5
   Evidence: PMID 14770309, 14770310

566. Y+Lat2 Utilized Transport (r1750)
   Sodium [extracellular] + L-Serine [cytoplasm] + L-Tryptophan [extracellular] => Sodium [cytoplasm] + L-Serine [extracellular] + L-Tryptophan [cytoplasm]
   Genes: SLC7A6
   Evidence: PMID 14770309, 14770310

567. Y+Lat2 Utilized Transport (r1721)
   Sodium [extracellular] + L-Serine [extracellular] + L-Tryptophan [cytoplasm] => Sodium [cytoplasm] + L-Serine [cytoplasm] + L-Tryptophan [extracellular]
   Genes: SLC7A6
   Evidence: PMID 14770309, 14770310

568. Y+Lat2 Utilized Transport (r1765)
   Sodium [extracellular] + L-Serine [cytoplasm] + L-Phenylalanine [extracellular] => Sodium [cytoplasm] + L-Serine [extracellular] + L-Phenylalanine [cytoplasm]
   Genes: SLC7A6
   Evidence: PMID 14770309, 14770310

569. Amino Acid-Polyamine-Organocation (Apc) Tcdb:2.A.3.8.1 (r1608)
   L-Phenylalanine [cytoplasm] + L-Tryptophan [extracellular] <=> L-Tryptophan [cytoplasm] + L-Phenylalanine [extracellular]
   Genes: SLC7A5
   Evidence: PMID 14770309, 14770310

570. Amino Acid-Polyamine-Organocation (Apc) Tcdb:2.A.3.8.1 (r1618)
   L-Tyrosine [cytoplasm] + L-Phenylalanine [extracellular] <=> L-Phenylalanine [cytoplasm] + L-Tyrosine [extracellular]
   Genes: SLC7A5
   Evidence: PMID 14770309, 14770310

571. Amino Acid-Polyamine-Organocation (Apc) Tcdb:2.A.3.8.1 (r1621)
   L-Phenylalanine [extracellular] + L-Proline [cytoplasm] <=> L-Phenylalanine [cytoplasm] + L-Proline [extracellular]
   Genes: SLC7A5
   Evidence: PMID 14770309, 14770310

572. Amino Acid-Polyamine-Organocation (Apc) Tcdb:2.A.3.8.1 (r1623)
   L-Phenylalanine [extracellular] + L-Valine [cytoplasm] <=> L-Phenylalanine [cytoplasm] + L-Valine [extracellular]
   Genes: SLC7A5
   Evidence: PMID 14770309, 14770310

573. Amino Acid-Polyamine-Organocation (Apc) Tcdb:2.A.3.8.1 (r1624)
   L-Threonine [cytoplasm] + L-Phenylalanine [extracellular] <=> L-Threonine [extracellular] + L-Phenylalanine [cytoplasm]
   Genes: SLC7A5
   Evidence: PMID 14770309, 14770310